One subsystem of 905011.0 (lanl/friendlyNets), a genome-scale metabolic model of uncultured Anaerotruncus sp.: 14 reactions and 16 genes.
The model file names no subsystems; reactions are grouped by the subsystem or pathway that their identifiers have in BiGG, VMH, KEGG or MetaCyc, so a group may be only a fragment of its pathway.

reaction | equation | compartment | EC | gene rule | PMID
Salicin 6-phosphate glucohydrolase | Salicin-6P + H2O → beta-D-Glucose 6-phosphate + Saligenin | cytosol | 3.2.1.86 | SCJ85847.1 | -
beta-D-Glucose 6-phosphate ketol-isomerase | beta-D-Glucose 6-phosphate ⇌ D-fructose-6-phosphate | cytosol | 5.3.1.9 | SCJ56888.1 | -
D-Glyceraldehyde-3-phosphate:NAD+ oxidoreductase(phosphorylating) | Glyceraldehyde3-phosphate + NAD + Phosphate ⇌ 1,3-Bisphospho-D-glycerate + NADH + H+ | cytosol | 1.2.1.12, 1.2.1.59 | SCJ69209.1 | -
ATP:3-phospho-D-glycerate 1-phosphotransferase | ATP + 3-Phosphoglycerate ⇌ ADP + 1,3-Bisphospho-D-glycerate | cytosol | 2.7.2.3 | SCJ78131.1 | -
GTP:oxaloacetate carboxy-lyase (adding GTP;phosphoenolpyruvate-forming) | GTP + Oxaloacetate → CO2 + GDP + Phosphoenolpyruvate | cytosol | 4.1.1.32 | SCJ63638.1 | -
2-phospho-D-glycerate hydro-lyase (phosphoenolpyruvate-forming) | 2-Phospho-D-glycerate ⇌ H2O + Phosphoenolpyruvate | cytosol | 4.2.1.11 | SCJ46853.1 | -
(S)-Lactate:NAD+ oxidoreductase | NAD + L-Lactate ⇌ NADH + Pyruvate + H+ | cytosol | 1.1.1.27 | SCJ49164.1 or SCJ72104.1 | -
ATP:pyruvate 2-O-phosphotransferase | ATP + Pyruvate → Phosphoenolpyruvate + ADP + H+ | cytosol | 2.7.1.40 | SCJ40080.1 | -
D-glyceraldehyde-3-phosphate aldose-ketose-isomerase | Glyceraldehyde3-phosphate ⇌ Glycerone-phosphate | cytosol | 5.3.1.1 | SCJ78150.1 | -
Arbutin 6-phosphate glucohydrolase | Arbutin-6P + H2O → Quinol + beta-D-Glucose 6-phosphate | cytosol | 3.2.1.86 | SCJ85847.1 | -
2-Phospho-D-glycerate 2,3-phosphomutase | 2-Phospho-D-glycerate ⇌ 3-Phosphoglycerate | cytosol | 5.4.2.1, 5.4.2.11, 5.4.2.12 | SCJ46791.1 or SCJ78168.1 | -
Ethanol:NAD+ oxidoreductase | Ethanol + NAD ⇌ NADH + H+ + Acetaldehyde | cytosol | 1.1.1.1, 1.1.1.71 | SCJ77595.1 | -
Acetaldehyde:NAD+ oxidoreductase | H2O + NAD + Acetaldehyde → NADH + Acetate + 2 H+ | cytosol | 1.2.1.3, 1.2.1.5 | SCJ74953.1 | -
Acetate:CoA ligase (AMP-forming) | ATP + CoA + Acetate → PPi + AMP + Acetyl-CoA + H+ | cytosol | 6.2.1.1 | SCJ74521.1 or SCJ49838.1 | -

Subsystem: Glycolysis / Gluconeogenesis